Carbon metabolism - Onthophagus taurus (bull-headed dung beetle)
KEGG pathway otu01200
Organism: Onthophagus taurus (bull-headed dung beetle) (Eukaryotes > Animals > Insects > Coleoptera)
Projected from a reference pathway through KEGG orthologs, so not all of it need apply to this organism.
Class: Pathway map

Carbon metabolism is the most basic aspect of life. This map presents an overall view of central carbon metabolism, where the number of carbons is shown for each compound denoted by a circle, excluding a cofactor (CoA, CoM, THF, or THMPT) that is replaced by an asterisk. The map contains carbon utilization pathways of glycolysis (map00010), pentose phosphate pathway (map00030), and citrate cycle (map00020), and six known carbon fixation pathways (map00710 and map00720) as well as some pathways of methane metabolism (map00680). The six carbon fixation pathways are: (1) reductive pentose phosphate cycle (Calvin cycle) in plants and cyanobacteria that perform oxygenic photosynthesis, (2) reductive citrate cycle in photosynthetic green sulfur bacteria and some chemolithoautotrophs, (3) 3-hydroxypropionate bi-cycle in photosynthetic green nonsulfur bacteria, two variants of 4-hydroxybutyrate pathways in Crenarchaeota called (4) hydroxypropionate-hydroxybutyrate cycle and (5) dicarboxylate-hydroxybutyrate cycle, and (6) reductive acetyl-CoA pathway in methanogenic bacteria.

Pentose phosphate pathway (Pentose phosphate cycle) (module M00004, complete in this genome):
(1) beta-D-Glucose 6-phosphate => D-Glucono-1,5-lactone 6-phosphate. beta-D-Glucose 6-phosphate + NADP+ <=> D-Glucono-1,5-lactone 6-phosphate + NADPH + H+ (R02736, EC 1.1.1.363, 1.1.1.49). Catalysed by glucose-6-phosphate 1-dehydrogenase: Zw (111425161). Alternatively: beta-D-Glucose 6-phosphate + NAD+ <=> D-Glucono-1,5-lactone 6-phosphate + NADH + H+ (R10907, EC 1.1.1.363). Catalysed by glucose-6-phosphate 1-dehydrogenase: Zw.
(2) D-Glucono-1,5-lactone 6-phosphate => 6-Phospho-D-gluconate. D-Glucono-1,5-lactone 6-phosphate + H2O <=> 6-Phospho-D-gluconate (R02035, EC 3.1.1.31). Catalysed by 6-phosphogluconolactonase: Pgls (111417761).
(3) 6-Phospho-D-gluconate => D-Ribulose 5-phosphate. 6-Phospho-D-gluconate + NADP+ <=> D-Ribulose 5-phosphate + CO2 + NADPH + H+ (R01528, EC 1.1.1.44). Catalysed by 6-phosphogluconate dehydrogenase: Pgd (111428041). Alternatively: 6-Phospho-D-gluconate + NAD+ <=> D-Ribulose 5-phosphate + CO2 + NADH + H+ (R10221, EC 1.1.1.343). Catalysed by 6-phosphogluconate dehydrogenase: Pgd.
(4) D-Ribulose 5-phosphate <=> D-Xylulose 5-phosphate (R01529, EC 5.1.3.1). Catalysed by ribulose-phosphate 3-epimerase: Rpe (111428385).
(5) From the product of step 3: D-Ribulose 5-phosphate <=> D-Ribose 5-phosphate. D-Ribose 5-phosphate <=> D-Ribulose 5-phosphate (R01056, EC 5.3.1.6). Catalysed by ribose 5-phosphate isomerase A: Rpi (111418094).
(6) D-Ribose 5-phosphate + D-Xylulose 5-phosphate <=> Sedoheptulose 7-phosphate + D-Glyceraldehyde 3-phosphate. Sedoheptulose 7-phosphate + D-Glyceraldehyde 3-phosphate <=> D-Ribose 5-phosphate + D-Xylulose 5-phosphate (R01641, EC 2.2.1.1). Catalysed by transketolase: 111425485, 111425847, 111427772.
(7) Sedoheptulose 7-phosphate + D-Glyceraldehyde 3-phosphate <=> D-Erythrose 4-phosphate + D-Fructose 6-phosphate (R08575, EC 2.2.1.2). Catalysed by transaldolase: Taldo (111424011).
(8) D-Erythrose 4-phosphate + D-Xylulose 5-phosphate <=> D-Fructose 6-phosphate + D-Glyceraldehyde 3-phosphate. D-Fructose 6-phosphate + D-Glyceraldehyde 3-phosphate <=> D-Erythrose 4-phosphate + D-Xylulose 5-phosphate (R01067, EC 2.2.1.1). Catalysed by transketolase: 111425485, 111425847, 111427772.
(9) D-Fructose 6-phosphate <=> alpha-D-Glucose 6-phosphate. alpha-D-Glucose 6-phosphate <=> D-Fructose 6-phosphate (R13199, EC 5.3.1.9). Catalysed by glucose-6-phosphate isomerase: Pgi (111423781).
(10) alpha-D-Glucose 6-phosphate <=> beta-D-Glucose 6-phosphate (R02739, EC 5.3.1.9). Catalysed by glucose-6-phosphate isomerase: Pgi.

Glycolysis (Embden-Meyerhof pathway), glucose => pyruvate (module M00001, complete in this genome):
(1) alpha-D-Glucose => alpha-D-Glucose 6-phosphate. ATP + alpha-D-Glucose <=> ADP + alpha-D-Glucose 6-phosphate (R01786, EC 2.7.1.1). Catalysed by hexokinase: 111413193, 111413194.
(2) alpha-D-Glucose 6-phosphate <=> D-Fructose 6-phosphate. Reaction R13199 (Pgi), as in step 9 of module M00004.
(3) D-Fructose 6-phosphate => D-Fructose 1,6-bisphosphate. ATP + D-Fructose 6-phosphate <=> ADP + D-Fructose 1,6-bisphosphate (R00756, EC 2.7.1.11). Catalysed by 6-phosphofructokinase 1: Pfk (111416377).
(4) D-Fructose 1,6-bisphosphate <=> Glycerone phosphate + D-Glyceraldehyde 3-phosphate (R01068, EC 4.1.2.13). Catalysed by fructose-bisphosphate aldolase, class I: 111413911, Ald1 (111419934).
(5) Glycerone phosphate <=> D-Glyceraldehyde 3-phosphate. D-Glyceraldehyde 3-phosphate <=> Glycerone phosphate (R01015, EC 5.3.1.1). Catalysed by triosephosphate isomerase (TIM): Tpi (111427533).
(6) D-Glyceraldehyde 3-phosphate <=> 3-Phospho-D-glyceroyl phosphate. D-Glyceraldehyde 3-phosphate + Orthophosphate + NAD+ <=> 3-Phospho-D-glyceroyl phosphate + NADH + H+ (R01061, EC 1.2.1.12). Catalysed by glyceraldehyde 3-phosphate dehydrogenase (phosphorylating): 111413560, 111426390.
(7) 3-Phospho-D-glyceroyl phosphate <=> 3-Phospho-D-glycerate. ATP + 3-Phospho-D-glycerate <=> ADP + 3-Phospho-D-glyceroyl phosphate (R01512, EC 2.7.2.3). Catalysed by phosphoglycerate kinase: Pgk (111414119).
(8) 3-Phospho-D-glycerate <=> 2-Phospho-D-glycerate. 2-Phospho-D-glycerate <=> 3-Phospho-D-glycerate (R01518, EC 5.4.2.11). Catalysed by 2,3-bisphosphoglycerate-dependent phosphoglycerate mutase: 111414109, 111425314.
(9) 2-Phospho-D-glycerate <=> Phosphoenolpyruvate. 2-Phospho-D-glycerate <=> Phosphoenolpyruvate + H2O (R00658, EC 4.2.1.11). Catalysed by enolase 1/2/3: 111420826, 111428818.
(10) Phosphoenolpyruvate => Pyruvate. ATP + Pyruvate <=> ADP + Phosphoenolpyruvate (R00200, EC 2.7.1.40). Catalysed by pyruvate kinase: 111417518, 111417519, 111417520, 111421510.

Citrate cycle (TCA cycle, Krebs cycle) (module M00009, complete in this genome):
(1) Acetyl-CoA + Oxaloacetate <=> Citrate. Citrate + CoA <=> Acetyl-CoA + H2O + Oxaloacetate (R00351, EC 2.3.3.1). Catalysed by citrate synthase: 111416838, 111416842.
(2) Citrate => Isocitrate. Citrate <=> cis-Aconitate + H2O (R01325, EC 4.2.1.3). Catalysed by aconitate hydratase: mAcon1 (111421427), 111427669. Then: Isocitrate <=> cis-Aconitate + H2O (R01900, EC 4.2.1.3). Catalysed by aconitate hydratase: mAcon1, 111427669. Alternatively: Citrate <=> Isocitrate (R01324, EC 4.2.1.3). Catalysed by aconitate hydratase: mAcon1, 111427669.
(3) Isocitrate => 2-Oxoglutarate. Isocitrate + NADP+ <=> Oxalosuccinate + NADPH + H+ (R01899, EC 1.1.1.42). Catalysed by isocitrate dehydrogenase: 111414061, Idh (111417359), 111427402. Then: Oxalosuccinate <=> 2-Oxoglutarate + CO2 (R00268, EC 1.1.1.42). Catalysed by isocitrate dehydrogenase: 111414061, Idh, 111427402. Alternatively: Isocitrate + NADP+ <=> 2-Oxoglutarate + CO2 + NADPH + H+ (R00267, EC 1.1.1.42). Catalysed by isocitrate dehydrogenase: 111414061, Idh, 111427402. Alternatively: Isocitrate + NAD+ <=> 2-Oxoglutarate + CO2 + NADH + H+ (R00709, EC 1.1.1.41). Catalysed by isocitrate dehydrogenase (NAD+): 111413947, Idh3a (111414469), 111425162, Idh3b (111427379).
(4) 2-Oxoglutarate + Enzyme N6-(lipoyl)lysine => [Dihydrolipoyllysine-residue succinyltransferase] S-succinyldihydrolipoyllysine. 2-Oxoglutarate + Thiamin diphosphate <=> 3-Carboxy-1-hydroxypropyl-ThPP + CO2 (R00621, EC 1.2.4.2). Catalysed by 2-oxoglutarate dehydrogenase E1 component: 111414724, 111417186. Then: 3-Carboxy-1-hydroxypropyl-ThPP + Enzyme N6-(lipoyl)lysine <=> [Dihydrolipoyllysine-residue succinyltransferase] S-succinyldihydrolipoyllysine + Thiamin diphosphate (R03316, EC 1.2.4.2). Catalysed by 2-oxoglutarate dehydrogenase E1 component: 111414724, 111417186. Alternatively: 2-Oxoglutarate + Enzyme N6-(lipoyl)lysine <=> [Dihydrolipoyllysine-residue succinyltransferase] S-succinyldihydrolipoyllysine + CO2 (R01700, EC 1.2.4.2). Catalysed by 2-oxoglutarate dehydrogenase E1 component: 111414724, 111417186.
(5) [Dihydrolipoyllysine-residue succinyltransferase] S-succinyldihydrolipoyllysine => Succinyl-CoA + Enzyme N6-(dihydrolipoyl)lysine. Succinyl-CoA + Enzyme N6-(dihydrolipoyl)lysine <=> CoA + [Dihydrolipoyllysine-residue succinyltransferase] S-succinyldihydrolipoyllysine (R02570, EC 2.3.1.61). Catalysed by 2-oxoglutarate dehydrogenase E2 component (dihydrolipoamide succinyltransferase): 111422818.
(6) Enzyme N6-(dihydrolipoyl)lysine => Enzyme N6-(lipoyl)lysine. Enzyme N6-(dihydrolipoyl)lysine + NAD+ <=> Enzyme N6-(lipoyl)lysine + NADH + H+ (R07618, EC 1.8.1.4). Catalysed by dihydrolipoyl dehydrogenase: 111429238.
(7) Succinyl-CoA <=> Succinate. GTP + Succinate + CoA <=> GDP + Orthophosphate + Succinyl-CoA (R00432, EC 6.2.1.4). Catalysed by succinyl-CoA synthetase alpha subunit: Scsalpha1 (111414949), 111421827, 111421836; succinyl-CoA synthetase beta subunit: ScsbetaG (111414163), ScsbetaA (111417817), 111428216. Alternatively: ITP + Succinate + CoA <=> IDP + Orthophosphate + Succinyl-CoA (R00727, EC 6.2.1.4). Catalysed by succinyl-CoA synthetase alpha subunit: Scsalpha1, 111421827, 111421836; succinyl-CoA synthetase beta subunit: ScsbetaG, ScsbetaA, 111428216.
(8) Succinate <=> Fumarate. Quinone + Succinate <=> Hydroquinone + Fumarate (R02164, EC 1.3.5.1). Catalysed by succinate dehydrogenase (ubiquinone) flavoprotein subunit: 111426143; succinate dehydrogenase (ubiquinone) iron-sulfur subunit: 111414354, 111414415, 111421948; succinate dehydrogenase (ubiquinone) cytochrome b560 subunit: 111429075; succinate dehydrogenase (ubiquinone) membrane anchor subunit: SdhD (111416621).
(9) Fumarate <=> (S)-Malate. (S)-Malate <=> Fumarate + H2O (R01082, EC 4.2.1.2). Catalysed by fumarate hydratase, class II: 111414685, 111414686, 111414870, 111419432, 111422819.
(10) (S)-Malate <=> Oxaloacetate. (S)-Malate + NAD+ <=> Oxaloacetate + NADH + H+ (R00342, EC 1.1.1.37). Catalysed by malate dehydrogenase: Mdh1 (111423720); malate dehydrogenase: 111413175, Mdh2 (111418228), 111426136, 111427006, 111428206.

Malonate semialdehyde pathway, propanoyl-CoA => acetyl-CoA (module M00013, complete in this genome):
(1) Propanoyl-CoA => Propenoyl-CoA. Electron-transferring flavoprotein + Propanoyl-CoA <=> Reduced electron-transferring flavoprotein + Propenoyl-CoA (R04432, EC 1.3.8.1). Catalysed by butyryl-CoA dehydrogenase: Arc42 (111414091), 111426704.
(2) Propenoyl-CoA => 3-Hydroxypropionyl-CoA. 3-Hydroxypropionyl-CoA <=> Propenoyl-CoA + H2O (R03045, EC 4.2.1.17). Catalysed by enoyl-CoA hydratase: 111421263.
(3) 3-Hydroxypropionyl-CoA => 3-Hydroxypropanoate. 3-Hydroxypropanoate + CoA <=> 3-Hydroxypropionyl-CoA + H2O (R03158, EC 3.1.2.4). Catalysed by 3-hydroxyisobutyryl-CoA hydrolase: Hibch (111418605).
(4) 3-Hydroxypropanoate => 3-Oxopropanoate. 3-Hydroxypropanoate + NAD+ <=> 3-Oxopropanoate + NADH + H+ (R01608, EC 1.1.1.59). Catalysed by 3-hydroxyisobutyrate/3-hydroxypropionate dehydrogenase: 111424539.
(5) 3-Oxopropanoate => Acetyl-CoA. 3-Oxopropanoate + CoA + NAD+ <=> Acetyl-CoA + CO2 + NADH + H+ (R00705, EC 1.2.1.18, 1.2.1.27). Catalysed by malonate-semialdehyde dehydrogenase (acetylating) / methylmalonate-semialdehyde dehydrogenase: 111413288. Alternatively: 3-Oxopropanoate + CoA + NADP+ <=> Acetyl-CoA + CO2 + NADPH + H+ (R00706, EC 1.2.1.18). Catalysed by malonate-semialdehyde dehydrogenase (acetylating) / methylmalonate-semialdehyde dehydrogenase: 111413288.

Glycine cleavage system (module M00621, complete in this genome):
(1) Glycine + Lipoylprotein <=> [Protein]-S8-aminomethyldihydrolipoyllysine + CO2 (R03425, EC 1.4.4.2). Catalysed by glycine cleavage system P protein (glycine dehydrogenase): 111421105.
(2) [Protein]-S8-aminomethyldihydrolipoyllysine + Tetrahydrofolate <=> Dihydrolipoylprotein + 5,10-Methylenetetrahydrofolate + Ammonia (R04125, EC 2.1.2.10). Catalysed by glycine cleavage system T protein (aminomethyltransferase): 111419285.
(3) Dihydrolipoylprotein => Lipoylprotein. Dihydrolipoylprotein + NAD+ <=> Lipoylprotein + NADH + H+ (R03815, EC 1.8.1.4). Catalysed by dihydrolipoyl dehydrogenase: 111429238.
(4) From the substrate of step 2: Glycine + Tetrahydrofolate => Ammonia + 5,10-Methylenetetrahydrofolate. Glycine + Tetrahydrofolate + NAD+ <=> 5,10-Methylenetetrahydrofolate + Ammonia + CO2 + NADH + H+ (R01221, EC 1.4.1.27). Catalysed by glycine cleavage system P protein (glycine dehydrogenase): 111421105; dihydrolipoyl dehydrogenase: 111429238; glycine cleavage system T protein (aminomethyltransferase): 111419285; glycine cleavage system H protein: ppl (111419196).

Serine biosynthesis, glycerate-3P => serine (module M00020, complete in this genome):
(1) 3-Phospho-D-glycerate => 3-Phosphonooxypyruvate. 3-Phospho-D-glycerate + NAD+ <=> 3-Phosphonooxypyruvate + NADH + H+ (R01513, EC 1.1.1.95). Catalysed by D-3-phosphoglycerate dehydrogenase / 2-oxoglutarate reductase: 111417491.
(2) 3-Phosphonooxypyruvate => O-Phospho-L-serine. O-Phospho-L-serine + 2-Oxoglutarate <=> 3-Phosphonooxypyruvate + L-Glutamate (R04173, EC 2.6.1.52). Catalysed by phosphoserine aminotransferase: 111414477.
(3) O-Phospho-L-serine => L-Serine. O-Phospho-L-serine + H2O <=> L-Serine + Orthophosphate (R00582, EC 3.1.3.3). Catalysed by phosphoserine phosphatase: 111422142.

Reductive pentose phosphate cycle (Calvin cycle) (module M00165, partly present):
(1) CO2 + D-Ribulose 1,5-bisphosphate => 3-Phospho-D-glycerate. Reaction R00024. No gene is listed for this step.
(2) 3-Phospho-D-glycerate <=> 3-Phospho-D-glyceroyl phosphate. Reaction R01512 (Pgk), as in step 7 of module M00001.
(3) 3-Phospho-D-glyceroyl phosphate <=> D-Glyceraldehyde 3-phosphate. Reaction R01061 (111413560, 111426390), as in step 6 of module M00001.
(4) D-Glyceraldehyde 3-phosphate <=> Glycerone phosphate. Reaction R01015 (Tpi), as in step 5 of module M00001.
(5) D-Glyceraldehyde 3-phosphate + Glycerone phosphate <=> D-Fructose 1,6-bisphosphate. Reaction R01068 (111413911, Ald1), as in step 4 of module M00001.
(6) D-Fructose 1,6-bisphosphate => D-Fructose 6-phosphate. D-Fructose 1,6-bisphosphate + H2O <=> D-Fructose 6-phosphate + Orthophosphate (R00762, EC 3.1.3.11). Catalysed by fructose-1,6-bisphosphatase I: fbp (111421506), 111421508.
(7) D-Fructose 6-phosphate + D-Glyceraldehyde 3-phosphate <=> D-Erythrose 4-phosphate + D-Xylulose 5-phosphate. Reaction R01067 (111425485, 111425847, 111427772), as in step 8 of module M00004.
(8) D-Erythrose 4-phosphate + Glycerone phosphate => Sedoheptulose 1,7-bisphosphate. Sedoheptulose 1,7-bisphosphate <=> Glycerone phosphate + D-Erythrose 4-phosphate (R01829, EC 4.1.2.13). Catalysed by fructose-bisphosphate aldolase, class I: 111413911, Ald1.
(9) From the product of step 7: D-Erythrose 4-phosphate + D-Fructose 6-phosphate <=> Sedoheptulose 7-phosphate + D-Glyceraldehyde 3-phosphate. Reaction R08575 (Taldo), as in step 7 of module M00004.
(10) From the product of step 8: Sedoheptulose 1,7-bisphosphate => Sedoheptulose 7-phosphate. Reaction R01845. No gene is listed for this step.
(11) Sedoheptulose 7-phosphate + D-Glyceraldehyde 3-phosphate <=> D-Ribose 5-phosphate + D-Xylulose 5-phosphate. Reaction R01641 (111425485, 111425847, 111427772), as in step 6 of module M00004.
(12) D-Ribose 5-phosphate <=> D-Ribulose 5-phosphate. Reaction R01056 (Rpi), as in step 5 of module M00004.
(13) From the product of step 11: D-Xylulose 5-phosphate <=> D-Ribulose 5-phosphate. Reaction R01529 (Rpe), as in step 4 of module M00004.
(14) D-Ribulose 5-phosphate => D-Ribulose 1,5-bisphosphate. Reaction R01523. No gene is listed for this step.

Photorespiration (module M00532, partly present):
(1) D-Ribulose 1,5-bisphosphate => 2-Phosphoglycolate + 3-Phospho-D-glycerate. Reaction R03140. No gene is listed for this step.
(2) 2-Phosphoglycolate => Glycolate. 2-Phosphoglycolate + H2O <=> Glycolate + Orthophosphate (R01334, EC 3.1.3.18). Catalysed by phosphoglycolate phosphatase: 111413170, 111413174.
(3) Glycolate + Oxygen <=> Glyoxylate + Hydrogen peroxide (R00475, EC 1.1.3.15). Catalysed by (S)-2-hydroxy-acid oxidase: Hao (111422575).
(4) Hydrogen peroxide => Oxygen. 2 Hydrogen peroxide <=> Oxygen + 2 H2O (R00009, EC 1.11.1.6). Catalysed by catalase: 111420431, Cat (111422784).
(5) From the product of step 3: Glyoxylate + L-Glutamate => 2-Oxoglutarate + Glycine. Glycine + 2-Oxoglutarate <=> Glyoxylate + L-Glutamate (R00372, EC 2.6.1.44). Catalysed by alanine-glyoxylate transaminase / (R)-3-amino-2-methylpropionate-pyruvate transaminase: 111421259; alanine-glyoxylate transaminase / serine-glyoxylate transaminase / serine-pyruvate transaminase: 111427147.
  Alternative to step 5: Glyoxylate => Glycine. L-Alanine + Glyoxylate <=> Pyruvate + Glycine (R00369, EC 2.6.1.44). Catalysed by alanine-glyoxylate transaminase / (R)-3-amino-2-methylpropionate-pyruvate transaminase: 111421259; alanine-glyoxylate transaminase / serine-glyoxylate transaminase / serine-pyruvate transaminase: 111427147.
(6) Glycine => L-Serine. 5,10-Methylenetetrahydrofolate + Glycine + H2O <=> Tetrahydrofolate + L-Serine (R00945, EC 2.1.2.1). Catalysed by glycine hydroxymethyltransferase: Shmt (111426577).
(7) L-Serine + Glyoxylate <=> Hydroxypyruvate + Glycine (R00588, EC 2.6.1.45). Catalysed by alanine-glyoxylate transaminase / serine-glyoxylate transaminase / serine-pyruvate transaminase: 111427147.
(8) Hydroxypyruvate => D-Glycerate. Reaction R01388 or R01392. No gene is listed for this step.
(9) D-Glycerate => 3-Phospho-D-glycerate. Reaction R01514. No gene is listed for this step.
(10) From the product of step 7: Glycine => Ammonia. Reaction R01221 (111421105, 111429238, 111419285, ppl), as in step 4 of module M00621.

Further reactions:
  Crotonoyl-CoA <=> (S)-3-Hydroxybutanoyl-CoA. (S)-3-Hydroxybutanoyl-CoA <=> Crotonoyl-CoA + H2O (R03026, EC 4.2.1.17). Catalysed by enoyl-CoA hydratase: 111421263.
  Acetoacetyl-CoA <=> Acetyl-CoA. 2 Acetyl-CoA <=> CoA + Acetoacetyl-CoA (R00238, EC 2.3.1.9). Catalysed by acetyl-CoA C-acetyltransferase: Acat1 (111416079), Acat2 (111425230).
  Pyruvate => Oxaloacetate. ATP + Pyruvate + HCO3- <=> ADP + Orthophosphate + Oxaloacetate (R00344, EC 6.4.1.1). Catalysed by pyruvate carboxylase: 111418061, PCB (111418065).
  D-Glycerate => 2-Phospho-D-glycerate. D-Glycerate + ATP <=> 2-Phospho-D-glycerate + ADP (R08572, EC 2.7.1.165). Catalysed by glycerate 2-kinase: 111424257.
  Oxaloacetate <=> L-Aspartate. L-Aspartate + 2-Oxoglutarate <=> Oxaloacetate + L-Glutamate (R00355, EC 2.6.1.1). Catalysed by aspartate aminotransferase, cytoplasmic: Got1 (111417846), 111422407; aspartate aminotransferase, mitochondrial: 111417213, 111426273, Got2 (111427818).
  Pyruvate <=> L-Alanine. L-Alanine + 2-Oxoglutarate <=> Pyruvate + L-Glutamate (R00258, EC 2.6.1.2). Catalysed by alanine transaminase: 111428571, 111428646.
  Acetate => Acetyl-CoA. ATP + Acetate + CoA <=> AMP + Diphosphate + Acetyl-CoA (R00235, EC 6.2.1.1). Catalysed by acetyl-CoA synthetase: AcCoAS (111419145).
  (S)-Malate <=> Pyruvate + CO2. (S)-Malate + NADP+ <=> Pyruvate + CO2 + NADPH + H+ (R00216, EC 1.1.1.40). Catalysed by malate dehydrogenase (oxaloacetate-decarboxylating)(NADP+): 111416061, 111417065, 111418901, 111423020, 111423021.
  D-Ribose 5-phosphate <=> 5-Phospho-alpha-D-ribose 1-diphosphate. ATP + D-Ribose 5-phosphate <=> AMP + 5-Phospho-alpha-D-ribose 1-diphosphate (R01049, EC 2.7.6.1). Catalysed by ribose-phosphate pyrophosphokinase: Prps (111428301).
  2-Oxoglutarate <=> L-Glutamate. L-Glutamate + NADP+ + H2O <=> 2-Oxoglutarate + Ammonia + NADPH + H+ (R00248, EC 1.4.1.3). Catalysed by glutamate dehydrogenase (NAD(P)+): 111416157, 111417170, Gdh (111417303), 111421323, 111422110.
  Pyruvate => Acetyl-CoA. Pyruvate + CoA + NAD+ <=> Acetyl-CoA + CO2 + NADH + H+ (R00209, EC 1.2.1.104). Catalysed by pyruvate dehydrogenase E1 component subunit alpha: 111422866, 111426056; pyruvate dehydrogenase E1 component subunit beta: Pdhb (111428449), 111429422; dihydrolipoyl dehydrogenase: 111429238; pyruvate dehydrogenase E2 component (dihydrolipoyllysine-residue acetyltransferase): muc (111426530).
  Butanoyl-CoA => Crotonoyl-CoA. Butanoyl-CoA + FAD <=> FADH2 + Crotonoyl-CoA (R01175, EC 1.3.8.1). Catalysed by butyryl-CoA dehydrogenase: Arc42, 111426704.
  2-Oxoglutarate => Succinyl-CoA. 2-Oxoglutarate + CoA + NAD+ <=> Succinyl-CoA + CO2 + NADH + H+ (R08549, EC 1.2.1.105). Catalysed by 2-oxoglutarate dehydrogenase E1 component: 111414724, 111417186; dihydrolipoyl dehydrogenase: 111429238; 2-oxoglutarate dehydrogenase E2 component (dihydrolipoamide succinyltransferase): 111422818.
  alpha-D-Glucose 6-phosphate <=> beta-D-Fructose 6-phosphate (R02740, EC 5.3.1.9). Catalysed by glucose-6-phosphate isomerase: Pgi.
  L-Serine => Ammonia + Pyruvate. L-Serine <=> Pyruvate + Ammonia (R00220, EC 4.3.1.19). Catalysed by threonine dehydratase: 111418731, Srr (111424485).
  Formaldehyde => Formate. S-Formylglutathione + H2O <=> Formate + Glutathione (R00527, EC 3.1.2.12). Catalysed by S-formylglutathione hydrolase: 111414700.
  Formaldehyde => Formate. S-(Hydroxymethyl)glutathione + NAD+ <=> S-Formylglutathione + NADH + H+ (R06983, EC 1.1.1.284). Catalysed by S-(hydroxymethyl)glutathione dehydrogenase / alcohol dehydrogenase: Fdh (111428586).

Modules complete in this genome:
  Serine biosynthesis, glycerate-3P => serine (M00020)
  Citrate cycle, first carbon oxidation, oxaloacetate => 2-oxoglutarate (M00010)
  Citrate cycle, second carbon oxidation, 2-oxoglutarate => oxaloacetate (M00011)
  Glycolysis, core module involving three-carbon compounds (M00002)
  Pentose phosphate pathway (Pentose phosphate cycle) (M00004)
  PRPP biosynthesis, ribose-5P => PRPP (M00005)
  Pentose phosphate pathway, oxidative phase, glucose-6P => ribulose-5P (M00006)
  Glycolysis (Embden-Meyerhof pathway), glucose => pyruvate (M00001)
  Pentose phosphate pathway, non-oxidative phase, fructose-6P => ribose-5P (M00007)
  Citrate cycle (TCA cycle, Krebs cycle) (M00009)
  Malonate semialdehyde pathway, propanoyl-CoA => acetyl-CoA (M00013)
  Glycine cleavage system (M00621)
  Pyruvate oxidation, pyruvate => acetyl-CoA (M00307)
